carveme_com (YunliEricHsieh/IMIC): Transport (part 12 of 31)
Organism: an organism or community that the file does not name
6352 reactions and 5093 genes.
The model file names no subsystems; reactions are grouped by the subsystem or pathway that their identifiers have in BiGG, VMH, KEGG or MetaCyc, so a group may be only a fragment of its pathway.

2198. L-glutamine transport via ABC system (MNXR100258_e4)
   ATP [cytosol_4] + H2O [cytosol_4] + L-Glutamine [extracellular space] -> H+ [cytosol_4] + L-Glutamine [cytosol_4] + ADP [cytosol_4] + Phosphate [cytosol_4]
   Genes: HLX46_RS05465 and HLX46_RS05470
   Note: SBOTerm: SBO:0000185

2199. Sn-Glycerol 3-phosphate transport via ABC system (MNXR100320_e4)
   ATP [cytosol_4] + H2O [cytosol_4] + Glycerol 3-phosphate [extracellular space] -> H+ [cytosol_4] + ADP [cytosol_4] + Glycerol 3-phosphate [cytosol_4] + Phosphate [cytosol_4]
   Genes: HLX46_RS04705
   Note: SBOTerm: SBO:0000185

2200. Gly-Cys ABC transporters (MNXR157862_e4)
   ATP [cytosol_4] + H2O [cytosol_4] + Gly-Cys [extracellular space] -> Gly-Cys [cytosol_4] + ADP [cytosol_4] + Phosphate [cytosol_4]
   Genes: HLX46_RS03405
   Note: SBOTerm: SBO:0000185

2201. L Glycinylglutamine  Gly Gln  transport via ABC system  periplasm (MNXR157864_e4)
   ATP [cytosol_4] + H2O [cytosol_4] + L glycinylglutamine [extracellular space] -> H+ [cytosol_4] + L glycinylglutamine [cytosol_4] + ADP [cytosol_4] + Phosphate [cytosol_4]
   Genes: HLX46_RS12725
   Note: SBOTerm: SBO:0000185

2202. Dipeptide transport via ABC system gly-gln (MNXR157865_e4)
   ATP [cytosol_4] + H2O [cytosol_4] + Gly-Gln [extracellular space] -> H+ [cytosol_4] + Gly-Gln [cytosol_4] + ADP [cytosol_4] + Phosphate [cytosol_4]
   Genes: HLX46_RS03405
   Note: SBOTerm: SBO:0000185

2203. L Glycinylglutamate  Gly Glu  transport via ABC system  periplasm (MNXR157866_e4)
   ATP [cytosol_4] + H2O [cytosol_4] + L glycinylglutamate [extracellular space] -> H+ [cytosol_4] + L glycinylglutamate [cytosol_4] + ADP [cytosol_4] + Phosphate [cytosol_4]
   Genes: (HLX46_RS01605 and HLX46_RS07680) or (HLX46_RS01605 and HLX46_RS01615 and HLX46_RS07680)
   Note: SBOTerm: SBO:0000185

2204. Tripeptide transport (MNXR157867_e4)
   ATP [cytosol_4] + H2O [cytosol_4] + Glycine-glycine-glutamine tripeptide [extracellular space] -> H+ [cytosol_4] + Glycine-glycine-glutamine tripeptide [cytosol_4] + ADP [cytosol_4] + Phosphate [cytosol_4]
   Genes: HLX46_RS12115 or HLX46_RS12460
   Note: SBOTerm: SBO:0000185

2205. L Glycinilglycine  Gly Gly  transport via ABC system  periplasm (MNXR174970_e4)
   ATP [cytosol_4] + H2O [cytosol_4] + Glycylglycine [extracellular space] -> H+ [cytosol_4] + ADP [cytosol_4] + Glycylglycine [cytosol_4] + Phosphate [cytosol_4]
   Genes: HLX46_RS12725
   Note: SBOTerm: SBO:0000185

2206. Gly-Leu ABC transporters (MNXR157873_e4)
   ATP [cytosol_4] + H2O [cytosol_4] + Gly-Leu [extracellular space] -> Gly-Leu [cytosol_4] + ADP [cytosol_4] + Phosphate [cytosol_4]
   Genes: HLX46_RS03405
   Note: SBOTerm: SBO:0000185

2207. L Glycinylmethionine  Gly Met  transport via ABC system  periplasm (MNXR157878_e4)
   ATP [cytosol_4] + H2O [cytosol_4] + L Glycinylmethionine [extracellular space] -> H+ [cytosol_4] + L Glycinylmethionine [cytosol_4] + ADP [cytosol_4] + Phosphate [cytosol_4]
   Genes: (HLX46_RS01605 and HLX46_RS07680) or (HLX46_RS01605 and HLX46_RS01615 and HLX46_RS07680)
   Note: SBOTerm: SBO:0000185

2208. Dipeptide transport via ABC system gly-met (MNXR157879_e4)
   ATP [cytosol_4] + H2O [cytosol_4] + Gly-Met [extracellular space] -> H+ [cytosol_4] + Gly-Met [cytosol_4] + ADP [cytosol_4] + Phosphate [cytosol_4]
   Genes: HLX46_RS12725
   Note: SBOTerm: SBO:0000185

2209. L Glycinilphenylalanin  Gly Phe  transport via ABC system  periplasm (MNXR157882_e4)
   ATP [cytosol_4] + H2O [cytosol_4] + Glycylphenylalanine [extracellular space] -> H+ [cytosol_4] + ADP [cytosol_4] + Glycylphenylalanine [cytosol_4] + Phosphate [cytosol_4]
   Genes: HLX46_RS09970
   Note: SBOTerm: SBO:0000185

2210. Gly-Phe ABC transporters (MNXR157883_e4)
   ATP [cytosol_4] + H2O [cytosol_4] + Gly-Phe [extracellular space] -> Gly-Phe [cytosol_4] + ADP [cytosol_4] + Phosphate [cytosol_4]
   Note: SBOTerm: SBO:0000185

2211. L Glycinylserine  Gly Ser  transport via ABC system  periplasm (MNXR157885_e4)
   ATP [cytosol_4] + H2O [cytosol_4] + L glycinylserine [extracellular space] -> H+ [cytosol_4] + L glycinylserine [cytosol_4] + ADP [cytosol_4] + Phosphate [cytosol_4]
   Genes: HLX46_RS07960
   Note: SBOTerm: SBO:0000185

2212. Gly-Try ABC transporters (MNXR157889_e4)
   ATP [cytosol_4] + H2O [cytosol_4] + Gly-Tyr [extracellular space] -> Gly-Tyr [cytosol_4] + ADP [cytosol_4] + Phosphate [cytosol_4]
   Genes: HLX46_RS01480 or HLX46_RS13205
   Note: SBOTerm: SBO:0000185

2213. H2O transport via diffusion (MNXR98641_e4)
   H2O [extracellular space] -> H2O [cytosol_4]
   Note: SBOTerm: SBO:0000185

2214. Hexanesulfonate transport via ABC system (MNXR100620_e4)
   ATP [cytosol_4] + H2O [cytosol_4] + Hexanesulfonate [extracellular space] -> H+ [cytosol_4] + Hexanesulfonate [cytosol_4] + ADP [cytosol_4] + Phosphate [cytosol_4]
   Genes: (HLX46_RS01605 and HLX46_RS07680) or (HLX46_RS01605 and HLX46_RS01615 and HLX46_RS07680)
   Note: SBOTerm: SBO:0000185

2215. L Histidinylglycine  His Gly  transport via ABC system  periplasm (MNXR158201_e4)
   ATP [cytosol_4] + H2O [cytosol_4] + L histidinylglycine [extracellular space] -> H+ [cytosol_4] + L histidinylglycine [cytosol_4] + ADP [cytosol_4] + Phosphate [cytosol_4]
   Genes: HLX46_RS04350
   Note: SBOTerm: SBO:0000185

2216. L Histidinylhistidine  His His  transport via ABC system  periplasm (MNXR158204_e4)
   ATP [cytosol_4] + H2O [cytosol_4] + L histidinylhistidine [extracellular space] -> H+ [cytosol_4] + L histidinylhistidine [cytosol_4] + ADP [cytosol_4] + Phosphate [cytosol_4]
   Genes: HLX46_RS03950
   Note: SBOTerm: SBO:0000185

2217. L-histidine transport via ABC system (MNXR100644_e4)
   ATP [cytosol_4] + H2O [cytosol_4] + L-Histidine [extracellular space] -> H+ [cytosol_4] + L-Histidine [cytosol_4] + ADP [cytosol_4] + Phosphate [cytosol_4]
   Genes: (HLX46_RS04550 and HLX46_RS04545) or (HLX46_RS04550 and HLX46_RS13025)
   Note: SBOTerm: SBO:0000185

2218. L histidine reversible transport via proton symport (MNXR145214_e4)
   H+ [extracellular space] + L-Histidine [extracellular space] -> H+ [cytosol_4] + L-Histidine [cytosol_4]
   Note: SBOTerm: SBO:0000185

2219. Ydroxyphenylacetate transport in via proton symporter (MNXR151629_e4)
   H+ [extracellular space] + 4-Hydroxyphenylacetate [extracellular space] -> H+ [cytosol_4] + 4-Hydroxyphenylacetate [cytosol_4]
   Genes: HLX46_RS11110
   Note: SBOTerm: SBO:0000185

2220. Isocitrate transport in via proton symport (MNXR100787_e4)
   H+ [extracellular space] + Isocitrate [extracellular space] -> H+ [cytosol_4] + Isocitrate [cytosol_4]
   Genes: HLX46_RS12800
   Note: SBOTerm: SBO:0000185

2221. Indole 3 acetic acid export  periplasm (MNXR158999_e4)
   Indole 3 acetate [cytosol_4] + H+ [extracellular space] -> H+ [cytosol_4] + Indole 3 acetate [extracellular space]
   Genes: HLX46_RS06960
   Note: SBOTerm: SBO:0000185

2222. L leucylleucine  leuleu  transport via ABC system  periplasm (MNXR159169_e4)
   ATP [cytosol_4] + H2O [cytosol_4] + Leucylleucine [extracellular space] -> H+ [cytosol_4] + ADP [cytosol_4] + Leucylleucine [cytosol_4] + Phosphate [cytosol_4]
   Genes: HLX46_RS13250
   Note: SBOTerm: SBO:0000185

2223. Lipoate transport via proton symport (MNXR101091_e4)
   H+ [extracellular space] + Lipoate [extracellular space] -> H+ [cytosol_4] + Lipoate [cytosol_4]
   Genes: HLX46_RS07120 or HLX46_RS14290
   Note: SBOTerm: SBO:0000185

2224. Tripeptide transport (MNXR159494_e4)
   ATP [cytosol_4] + H2O [cytosol_4] + Lysine-glutamine-glycine tripeptide [extracellular space] -> H+ [cytosol_4] + Lysine-glutamine-glycine tripeptide [cytosol_4] + ADP [cytosol_4] + Phosphate [cytosol_4]
   Genes: HLX46_RS12785 or HLX46_RS12790 or (HLX46_RS01795 and HLX46_RS01800 and HLX46_RS01805)
   Note: SBOTerm: SBO:0000185

2225. MALTHPabc (MNXR145505_e4)
   ATP [cytosol_4] + H2O [cytosol_4] + Maltoheptaose [extracellular space] -> H+ [cytosol_4] + Maltoheptaose [cytosol_4] + ADP [cytosol_4] + Phosphate [cytosol_4]
   Genes: HLX46_RS12605 or HLX46_RS13555
   Note: SBOTerm: SBO:0000185

2226. Maltohexaose transport via ABC system (MNXR188341_e4)
   ATP [cytosol_4] + H2O [cytosol_4] + Maltohexaose [extracellular space] -> H+ [cytosol_4] + Maltohexaose [cytosol_4] + ADP [cytosol_4] + Phosphate [cytosol_4]
   Genes: HLX46_RS03805
   Note: SBOTerm: SBO:0000185

2227. Maltotriose transport via ABC system (MNXR188349_e4)
   ATP [cytosol_4] + H2O [cytosol_4] + Maltotriose [extracellular space] -> H+ [cytosol_4] + Maltotriose [cytosol_4] + ADP [cytosol_4] + Phosphate [cytosol_4]
   Genes: HLX46_RS03860
   Note: SBOTerm: SBO:0000185

2228. Maltose transport via ABC system (MNXR174892_e4)
   ATP [cytosol_4] + H2O [cytosol_4] + Maltose [extracellular space] -> H+ [cytosol_4] + Maltose [cytosol_4] + ADP [cytosol_4] + Phosphate [cytosol_4]
   Genes: HLX46_RS09720
   Note: SBOTerm: SBO:0000185

2229. Melibiose transport in via antiport (periplasm) (MNXR188385_e4)
   Melibiose [cytosol_4] + H+ [extracellular space] -> H+ [cytosol_4] + Melibiose [extracellular space]
   Genes: HLX46_RS01420 or HLX46_RS02945 or (HLX46_RS01420 and HLX46_RS10390) or (HLX46_RS02945 and HLX46_RS10390)
   Note: SBOTerm: SBO:0000185

2230. MNXR188383_e11
   H+ [extracellular space] + Melibiose [extracellular space] -> MNXM1 [cytosol_11] + MNXM1103964 [cytosol_11]
   Genes: HRD57_04060

2231. MNXR188385_e11
   H+ [extracellular space] + MNXM1103964 [cytosol_11] -> Melibiose [extracellular space] + MNXM1 [cytosol_11]
   Genes: HRD57_06420

2232. MNXR188383_e10
   H+ [extracellular space] + Melibiose [extracellular space] -> MNXM1 [cytosol_10] + MNXM1103964 [cytosol_10]
   Genes: HLX51_03660

2233. MNXR188385_e10
   H+ [extracellular space] + MNXM1103964 [cytosol_10] -> Melibiose [extracellular space] + MNXM1 [cytosol_10]
   Genes: none (spontaneous)

2234. MNXR188387_e6
   Melibiose [extracellular space] -> MNXM1103964 [cytosol_6]
   Genes: HLX48_RS02510

2235. MNXR188385_e6
   H+ [extracellular space] + MNXM1103964 [cytosol_6] -> Melibiose [extracellular space] + MNXM1 [cytosol_6]
   Genes: none (spontaneous)

2236. MNXR188387_e2
   Melibiose [extracellular space] -> MNXM1103964 [cytosol_2]
   Genes: HLX44_RS11325

2237. MNXR188385_e2
   H+ [extracellular space] + MNXM1103964 [cytosol_2] -> Melibiose [extracellular space] + MNXM1 [cytosol_2]
   Genes: HLX44_RS08895

2238. MNXR189533_e2
   Melibiose [extracellular space] + MNXM3 [cytosol_2] + H2O [cytosol_2] -> MNXM40333 [cytosol_2] + MNXM9 [cytosol_2] + MNXM1 [cytosol_2] + MNXM1103964 [cytosol_2]
   Genes: HLX44_RS10415 or HLX44_RS17650

2239. MNXR188387_e2_r
   MNXM1103964 [cytosol_2] -> Melibiose [extracellular space]

2240. MNXR188383_e2
   H+ [extracellular space] + Melibiose [extracellular space] -> MNXM1 [cytosol_2] + MNXM1103964 [cytosol_2]
   Genes: HLX44_RS21305

2241. MNXR188387_e13
   Melibiose [extracellular space] -> MNXM1103964 [cytosol_13]
   Genes: none (spontaneous)

2242. MNXR188385_e13
   H+ [extracellular space] + MNXM1103964 [cytosol_13] -> Melibiose [extracellular space] + MNXM1 [cytosol_13]
   Genes: HLV40_RS13155

2243. MNXR188387_e5
   Melibiose [extracellular space] -> MNXM1103964 [cytosol_5]
   Genes: HLX47_RS08075

2244. MNXR188385_e5
   H+ [extracellular space] + MNXM1103964 [cytosol_5] -> Melibiose [extracellular space] + MNXM1 [cytosol_5]
   Genes: HLX47_RS00070 or (HLX47_RS00065 and HLX47_RS00070)

2245. MNXR188383_e5
   H+ [extracellular space] + Melibiose [extracellular space] -> MNXM1 [cytosol_5] + MNXM1103964 [cytosol_5]
   Genes: HLX47_RS06970 and HLX47_RS06965

2246. MNXR188387_e5_r
   MNXM1103964 [cytosol_5] -> Melibiose [extracellular space]

2247. MNXR188383_e14
   H+ [extracellular space] + Melibiose [extracellular space] -> MNXM1 [cytosol_14] + MNXM1103964 [cytosol_14]
   Genes: HLV39_RS03565

2248. MNXR188385_e14
   H+ [extracellular space] + MNXM1103964 [cytosol_14] -> Melibiose [extracellular space] + MNXM1 [cytosol_14]
   Genes: none (spontaneous)

2249. MNXR188383_e3
   H+ [extracellular space] + Melibiose [extracellular space] -> MNXM1 [cytosol_3] + MNXM1103964 [cytosol_3]
   Genes: HLX45_03740 or HLX45_05340 or HLX45_11570

2250. MNXR188385_e3
   H+ [extracellular space] + MNXM1103964 [cytosol_3] -> Melibiose [extracellular space] + MNXM1 [cytosol_3]
   Genes: HLX45_05340 or HLX45_11570

2251. MNXR188383_e1
   H+ [extracellular space] + Melibiose [extracellular space] -> MNXM1 [cytosol_1] + MNXM1103964 [cytosol_1]
   Genes: HLX43_07150

2252. MNXR188385_e1
   H+ [extracellular space] + MNXM1103964 [cytosol_1] -> Melibiose [extracellular space] + MNXM1 [cytosol_1]
   Genes: HLX43_03345

2253. MNXR188387_e13_r
   MNXM1103964 [cytosol_13] -> Melibiose [extracellular space]

2254. MNXR188387_e6_r
   MNXM1103964 [cytosol_6] -> Melibiose [extracellular space]
   Genes: none (spontaneous)

2255. L-Methionine S-oxide transport via ABC system (MNXR189551_e4)
   ATP [cytosol_4] + H2O [cytosol_4] + L-Methionine Sulfoxide [extracellular space] -> H+ [cytosol_4] + L-Methionine Sulfoxide [cytosol_4] + ADP [cytosol_4] + Phosphate [cytosol_4]
   Note: SBOTerm: SBO:0000185

2256. L-Methionine R-oxide transport via ABC system (MNXR138592_e4)
   ATP [cytosol_4] + H2O [cytosol_4] + L-methionine-R-sulfoxide [extracellular space] -> H+ [cytosol_4] + L-methionine-R-sulfoxide [cytosol_4] + ADP [cytosol_4] + Phosphate [cytosol_4]
   Genes: none (spontaneous)
   Note: SBOTerm: SBO:0000185

2257. S-methylmethionine permease (periplasm) (MNXR145646_e4)
   H+ [extracellular space] + S-Methyl-L-methionine [extracellular space] -> H+ [cytosol_4] + S-Methyl-L-methionine [cytosol_4]
   Note: SBOTerm: SBO:0000185

2258. Murein polymerizing transglycosylase (MNXR143249_e4)
   2 Undecaprenyl-diphospho-N-acetylmuramoyl-(N-acetylglucosamine)-L-ala-D-glu-meso-2,6-diaminopimeloyl-D-ala-D-ala [cytosol_4] -> 2 H+ [cytosol_4] + 2 Undecaprenyl diphosphate [cytosol_4] + Two linked disacharide pentapeptide murein units (uncrosslinked, middle of chain) [extracellular space]
   Genes: HLX46_RS07480
   Note: SBOTerm: SBO:0000185

2259. MNXR143250_e8
   Two linked disacharide pentapeptide murein units (uncrosslinked, middle of chain) [extracellular space] + MNXM739668 [cytosol_8] -> MNXM1 [cytosol_8] + MNXM740231 [extracellular space] + MNXM1137672 [cytosol_8]
   Genes: HLX50_08295

2260. MNXR143250_e11
   Two linked disacharide pentapeptide murein units (uncrosslinked, middle of chain) [extracellular space] + MNXM739668 [cytosol_11] -> MNXM740231 [extracellular space] + MNXM1 [cytosol_11] + MNXM1137672 [cytosol_11]
   Genes: HRD57_02445

2261. MNXR143250_e10
   Two linked disacharide pentapeptide murein units (uncrosslinked, middle of chain) [extracellular space] + MNXM739668 [cytosol_10] -> MNXM740231 [extracellular space] + MNXM1 [cytosol_10] + MNXM1137672 [cytosol_10]

2262. MNXR143250_e6
   Two linked disacharide pentapeptide murein units (uncrosslinked, middle of chain) [extracellular space] + MNXM739668 [cytosol_6] -> MNXM740231 [extracellular space] + MNXM1 [cytosol_6] + MNXM1137672 [cytosol_6]
   Genes: HLX48_RS11905

2263. MNXR143250_e7
   Two linked disacharide pentapeptide murein units (uncrosslinked, middle of chain) [extracellular space] + MNXM739668 [cytosol_7] -> MNXM740231 [extracellular space] + MNXM1 [cytosol_7] + MNXM1137672 [cytosol_7]
   Genes: HLX49_RS16335

2264. MNXR143250_e2
   Two linked disacharide pentapeptide murein units (uncrosslinked, middle of chain) [extracellular space] + MNXM739668 [cytosol_2] -> MNXM740231 [extracellular space] + MNXM1 [cytosol_2] + MNXM1137672 [cytosol_2]
   Genes: HLX44_RS10325

2265. MNXR143250_e13
   Two linked disacharide pentapeptide murein units (uncrosslinked, middle of chain) [extracellular space] + MNXM739668 [cytosol_13] -> MNXM740231 [extracellular space] + MNXM1 [cytosol_13] + MNXM1137672 [cytosol_13]
   Genes: HLV40_RS13260

2266. MNXR143250_e14
   Two linked disacharide pentapeptide murein units (uncrosslinked, middle of chain) [extracellular space] + MNXM739668 [cytosol_14] -> MNXM740231 [extracellular space] + MNXM1 [cytosol_14] + MNXM1137672 [cytosol_14]

2267. MNXR143250_e9
   Two linked disacharide pentapeptide murein units (uncrosslinked, middle of chain) [extracellular space] + MNXM739668 [cytosol_9] -> MNXM740231 [extracellular space] + MNXM1 [cytosol_9] + MNXM1137672 [cytosol_9]

2268. MNXR143250_e1
   Two linked disacharide pentapeptide murein units (uncrosslinked, middle of chain) [extracellular space] + MNXM739668 [cytosol_1] -> MNXM740231 [extracellular space] + MNXM1 [cytosol_1] + MNXM1137672 [cytosol_1]
   Genes: HLX43_03715

2269. Methanesulfonate transport via ABC system (MNXR101741_e4)
   ATP [cytosol_4] + H2O [cytosol_4] + Methanesulfonate [extracellular space] -> H+ [cytosol_4] + Methanesulfonate [cytosol_4] + ADP [cytosol_4] + Phosphate [cytosol_4]
   Genes: HLX46_RS12575
   Note: SBOTerm: SBO:0000185

2270. NAabc (MNXR159762_e4)
   ATP [cytosol_4] + H2O [cytosol_4] + Sodium [extracellular space] -> H+ [cytosol_4] + Sodium [cytosol_4] + ADP [cytosol_4] + Phosphate [cytosol_4]
   Genes: HLX46_RS03445
   Note: SBOTerm: SBO:0000185

2271. Sodium transport out via ABC system (MNXR101802_e4)
   Sodium [cytosol_4] + ATP [cytosol_4] + H2O [cytosol_4] -> H+ [cytosol_4] + ADP [cytosol_4] + Phosphate [cytosol_4] + Sodium [extracellular space]
   Genes: HLX46_RS03445
   Note: SBOTerm: SBO:0000185

2272. Sodium transport (uniport) (MNXR101804_e4)
   Sodium [extracellular space] -> Sodium [cytosol_4]
   Genes: HLX46_RS03445
   Note: SBOTerm: SBO:0000185

2273. Sodium proton antiporter  HNA is 11 (MNXR101803_e4)
   Sodium [cytosol_4] + H+ [extracellular space] -> H+ [cytosol_4] + Sodium [extracellular space]
   Genes: HLX46_RS03445
   Note: SBOTerm: SBO:0000185

2274. Ammonia reversible transport (MNXR101950_e4)
   Ammonium [extracellular space] -> Ammonia [cytosol_4]
   Genes: HLX46_RS02280
   Note: SBOTerm: SBO:0000185

2275. O2 transport via diffusion (periplasm) (MNXR102090_e4)
   O2 [extracellular space] -> O2 [cytosol_4]
   Note: SBOTerm: SBO:0000185

2276. Phosphatidate transport via ABC system (n-C12:0, periplasm) (MNXR102304_e4)
   ATP [cytosol_4] + 1,2-didodecanoyl-sn-glycerol 3-phosphate [cytosol_4] + H2O [cytosol_4] -> H+ [cytosol_4] + ADP [cytosol_4] + Phosphate [cytosol_4] + 1,2-didodecanoyl-sn-glycerol 3-phosphate [extracellular space]
   Genes: HLX46_RS01280
   Note: SBOTerm: SBO:0000185

2277. Phosphatidate transport via ABC system (n-C14:0, periplasm) (MNXR145876_e4)
   ATP [cytosol_4] + 1,2-ditetradecanoyl-sn-glycerol 3-phosphate [cytosol_4] + H2O [cytosol_4] -> H+ [cytosol_4] + ADP [cytosol_4] + Phosphate [cytosol_4] + 1,2-ditetradecanoyl-sn-glycerol 3-phosphate [extracellular space]
   Genes: HLX46_RS01270
   Note: SBOTerm: SBO:0000185

2278. Phosphatidate transport via ABC system (n-C16:0, periplasm) (MNXR145879_e4)
   ATP [cytosol_4] + 1,2-dihexadecanoyl-sn-glycerol 3-phosphate [cytosol_4] + H2O [cytosol_4] -> H+ [cytosol_4] + ADP [cytosol_4] + Phosphate [cytosol_4] + 1,2-dihexadecanoyl-sn-glycerol 3-phosphate [extracellular space]
   Genes: HLX46_RS04705
   Note: SBOTerm: SBO:0000185

2279. Phosphatidate transport via ABC system (n-C16:1, periplasm) (MNXR102308_e4)
   ATP [cytosol_4] + 1,2-dihexadec-9-enoyl-sn-glycerol 3-phosphate [cytosol_4] + H2O [cytosol_4] -> H+ [cytosol_4] + ADP [cytosol_4] + Phosphate [cytosol_4] + 1,2-dihexadec-9-enoyl-sn-glycerol 3-phosphate [extracellular space]
   Genes: HLX46_RS05155 or HLX46_RS12965
   Note: SBOTerm: SBO:0000185

2280. Phosphatidate transport via ABC system (n-C18:0, periplasm) (MNXR145880_e4)
   ATP [cytosol_4] + 1,2-dioctadecanoyl-sn-glycerol 3-phosphate [cytosol_4] + H2O [cytosol_4] -> H+ [cytosol_4] + ADP [cytosol_4] + Phosphate [cytosol_4] + 1,2-dioctadecanoyl-sn-glycerol 3-phosphate [extracellular space]
   Note: SBOTerm: SBO:0000185

2281. Phosphatidate transport via ABC system (n-C18:1, periplasm) (MNXR102310_e4)
   ATP [cytosol_4] + 1,2-dioctadec-11-enoyl-sn-glycerol 3-phosphate [cytosol_4] + H2O [cytosol_4] -> H+ [cytosol_4] + ADP [cytosol_4] + Phosphate [cytosol_4] + 1,2-dioctadec-11-enoyl-sn-glycerol 3-phosphate [extracellular space]
   Note: SBOTerm: SBO:0000185

2282. Phosphatidylethanolamine transport via ABC system (n-C12:0, periplasm) (MNXR102441_e4)
   ATP [cytosol_4] + Phosphatidylethanolamine (didodecanoyl, n-C12:0) [cytosol_4] + H2O [cytosol_4] -> H+ [cytosol_4] + ADP [cytosol_4] + Phosphate [cytosol_4] + Phosphatidylethanolamine (didodecanoyl, n-C12:0) [extracellular space]
   Genes: HLX46_RS07090
   Note: SBOTerm: SBO:0000185

2283. Phosphatidylethanolamine transport via ABC system (n-C14:1, periplasm) (MNXR102443_e4)
   ATP [cytosol_4] + Phosphatidylethanolamine (ditetradec-7-enoyl, n-C14:1) [cytosol_4] + H2O [cytosol_4] -> H+ [cytosol_4] + ADP [cytosol_4] + Phosphate [cytosol_4] + Phosphatidylethanolamine (ditetradec-7-enoyl, n-C14:1) [extracellular space]
   Genes: HLX46_RS01640 or HLX46_RS06410
   Note: SBOTerm: SBO:0000185

2284. Phosphatidylethanolamine transport via ABC system (n-C16:1, periplasm) (MNXR102445_e4)
   ATP [cytosol_4] + Phosphatidylethanolamine (dihexadec-9enoyl, n-C16:1) [cytosol_4] + H2O [cytosol_4] -> H+ [cytosol_4] + ADP [cytosol_4] + Phosphate [cytosol_4] + Phosphatidylethanolamine (dihexadec-9enoyl, n-C16:1) [extracellular space]
   Genes: HLX46_RS01640 or HLX46_RS06410
   Note: SBOTerm: SBO:0000185

2285. Phosphatidylglycerol transport via ABC system (n-C12:0, periplasm) (MNXR102516_e4)
   Phosphatidylglycerol (didodecanoyl, n-C12:0) [cytosol_4] + ATP [cytosol_4] + H2O [cytosol_4] -> H+ [cytosol_4] + ADP [cytosol_4] + Phosphate [cytosol_4] + Phosphatidylglycerol (didodecanoyl, n-C12:0) [extracellular space]
   Genes: HLX46_RS03605
   Note: SBOTerm: SBO:0000185

2286. Phosphatidylglycerol transport via ABC system (n-C14:0, periplasm) (MNXR102517_e4)
   ATP [cytosol_4] + Phosphatidylglycerol (ditetradecanoyl, n-C14:0) [cytosol_4] + H2O [cytosol_4] -> H+ [cytosol_4] + ADP [cytosol_4] + Phosphate [cytosol_4] + Phosphatidylglycerol (ditetradecanoyl, n-C14:0) [extracellular space]
   Genes: HLX46_RS03485 or HLX46_RS05070 or HLX46_RS14180
   Note: SBOTerm: SBO:0000185

2287. Phosphatidylglycerol transport via ABC system (n-C14:1, periplasm) (MNXR102518_e4)
   Phosphatidylglycerol (ditetradec-7-enoyl, n-C14:1) [cytosol_4] + ATP [cytosol_4] + H2O [cytosol_4] -> H+ [cytosol_4] + ADP [cytosol_4] + Phosphate [cytosol_4] + Phosphatidylglycerol (ditetradec-7-enoyl, n-C14:1) [extracellular space]
   Genes: HLX46_RS08495
   Note: SBOTerm: SBO:0000185

2288. Phosphatidylglycerol transport via ABC system (n-C16:0, periplasm) (MNXR145954_e4)
   ATP [cytosol_4] + Phosphatidylglycerol (dihexadecanoyl, n-C16:0) [cytosol_4] + H2O [cytosol_4] -> H+ [cytosol_4] + ADP [cytosol_4] + Phosphate [cytosol_4] + Phosphatidylglycerol (dihexadecanoyl, n-C16:0) [extracellular space]
   Genes: HLX46_RS11985
   Note: SBOTerm: SBO:0000185

2289. Phosphatidylglycerol transport via ABC system (n-C16:1, periplasm) (MNXR145956_e4)
   ATP [cytosol_4] + Phosphatidylglycerol (dihexadec-9-enoyl, n-C16:1) [cytosol_4] + H2O [cytosol_4] -> H+ [cytosol_4] + ADP [cytosol_4] + Phosphate [cytosol_4] + Phosphatidylglycerol (dihexadec-9-enoyl, n-C16:1) [extracellular space]
   Genes: HLX46_RS05265 or HLX46_RS11970
   Note: SBOTerm: SBO:0000185

2290. Phosphatidylglycerol transport via ABC system (n-C18:0, periplasm) (MNXR145958_e4)
   ATP [cytosol_4] + Phosphatidylglycerol (dioctadecanoyl, n-C18:0) [cytosol_4] + H2O [cytosol_4] -> H+ [cytosol_4] + ADP [cytosol_4] + Phosphate [cytosol_4] + Phosphatidylglycerol (dioctadecanoyl, n-C18:0) [extracellular space]
   Genes: HLX46_RS00830 or HLX46_RS00990 or HLX46_RS01510 or HLX46_RS06840 or HLX46_RS07505
   Note: SBOTerm: SBO:0000185

2291. Phosphatidylglycerol transport via ABC system (n-C18:1, periplasm) (MNXR102524_e4)
   ATP [cytosol_4] + Phosphatidylglycerol (dioctadec-11-enoyl, n-C18:1) [cytosol_4] + H2O [cytosol_4] -> H+ [cytosol_4] + ADP [cytosol_4] + Phosphate [cytosol_4] + Phosphatidylglycerol (dioctadec-11-enoyl, n-C18:1) [extracellular space]
   Genes: HLX46_RS06775 or HLX46_RS10990 or HLX46_RS11715
   Note: SBOTerm: SBO:0000185

2292. Phosphatidylglycerophosphate transport via ABC system (n-C12:0, periplasm) (MNXR102550_e4)
   ATP [cytosol_4] + Phosphatidylglycerophosphate (didodecanoyl, n-C12:0) [cytosol_4] + H2O [cytosol_4] -> H+ [cytosol_4] + ADP [cytosol_4] + Phosphate [cytosol_4] + Phosphatidylglycerophosphate (didodecanoyl, n-C12:0) [extracellular space]
   Note: SBOTerm: SBO:0000185

2293. Phosphatidylglycerophosphate transport via ABC system (n-C14:0, periplasm) (MNXR102551_e4)
   ATP [cytosol_4] + Phosphatidylglycerophosphate (ditetradecanoyl, n-C14:0) [cytosol_4] + H2O [cytosol_4] -> H+ [cytosol_4] + ADP [cytosol_4] + Phosphate [cytosol_4] + Phosphatidylglycerophosphate (ditetradecanoyl, n-C14:0) [extracellular space]
   Note: SBOTerm: SBO:0000185

2294. Phosphatidylglycerophosphate transport via ABC system (n-C16:0, periplasm) (MNXR145974_e4)
   ATP [cytosol_4] + Phosphatidylglycerophosphate (dihexadecanoyl, n-C16:0) [cytosol_4] + H2O [cytosol_4] -> H+ [cytosol_4] + ADP [cytosol_4] + Phosphate [cytosol_4] + Phosphatidylglycerophosphate (dihexadecanoyl, n-C16:0) [extracellular space]
   Note: SBOTerm: SBO:0000185

2295. Phosphatidylglycerophosphate transport via ABC system (n-C16:1, periplasm) (MNXR145976_e4)
   ATP [cytosol_4] + Phosphatidylglycerophosphate (dihexadec-9-enoyl, n-C16:1) [cytosol_4] + H2O [cytosol_4] -> H+ [cytosol_4] + ADP [cytosol_4] + Phosphate [cytosol_4] + Phosphatidylglycerophosphate (dihexadec-9-enoyl, n-C16:1) [extracellular space]
   Note: SBOTerm: SBO:0000185

2296. Phosphatidylglycerophosphate transport via ABC system (n-C18:0, periplasm) (MNXR145978_e4)
   ATP [cytosol_4] + Phosphatidylglycerophosphate (dioctadecanoyl, n-C18:0) [cytosol_4] + H2O [cytosol_4] -> H+ [cytosol_4] + ADP [cytosol_4] + Phosphate [cytosol_4] + Phosphatidylglycerophosphate (dioctadecanoyl, n-C18:0) [extracellular space]
   Note: SBOTerm: SBO:0000185

2297. Phosphatidylglycerophosphate transport via ABC system (n-C18:1, periplasm) (MNXR102558_e4)
   ATP [cytosol_4] + Phosphatidylglycerophosphate (dioctadec-11-enoyl, n-C18:1) [cytosol_4] + H2O [cytosol_4] -> H+ [cytosol_4] + ADP [cytosol_4] + Phosphate [cytosol_4] + Phosphatidylglycerophosphate (dioctadec-11-enoyl, n-C18:1) [extracellular space]
   Note: SBOTerm: SBO:0000185

2298. Phosphate transport via ABC system (MNXR102870_e4)
   ATP [cytosol_4] + H2O [cytosol_4] + Phosphate [extracellular space] -> H+ [cytosol_4] + ADP [cytosol_4] + 2 Phosphate [cytosol_4]
   Genes: HLX46_RS02190
   Note: SBOTerm: SBO:0000185

2299. Phosphate reversible transport via symport (periplasm) (MNXR102872_e4)
   H+ [extracellular space] + Phosphate [extracellular space] -> H+ [cytosol_4] + Phosphate [cytosol_4]
   Genes: HLX46_RS07160
   Note: SBOTerm: SBO:0000185

2300. L-Prolinylglycine (Pro-Gly) transport via ABC system (periplasm) (MNXR146130_e4)
   ATP [cytosol_4] + H2O [cytosol_4] + L-Prolinylglycine [extracellular space] -> H+ [cytosol_4] + ADP [cytosol_4] + L-Prolinylglycine [cytosol_4] + Phosphate [cytosol_4]
   Genes: HLX46_RS09925
   Note: SBOTerm: SBO:0000185

2301. Tripeptide Opp3 transport (MNXR162342_e4)
   ATP [cytosol_4] + H2O [cytosol_4] + Proline-histidine-glutamine tripeptide [extracellular space] -> H+ [cytosol_4] + Proline-histidine-glutamine tripeptide [cytosol_4] + ADP [cytosol_4] + Phosphate [cytosol_4]
   Genes: HLX46_RS04730
   Note: SBOTerm: SBO:0000185

2302. Raffinose transport in via proton symport (MNXR146218_e4)
   H+ [extracellular space] + Raffinose [extracellular space] -> H+ [cytosol_4] + Raffinose [cytosol_4]
   Note: SBOTerm: SBO:0000185

2303. Riboflavin transport in via proton symport (MNXR104030_e4)
   H+ [extracellular space] + Riboflavin C17H20N4O6 [extracellular space] -> H+ [cytosol_4] + Riboflavin C17H20N4O6 [cytosol_4]
   Genes: HLX46_RS01420 or HLX46_RS02065 or HLX46_RS02060 or HLX46_RS02945 or (HLX46_RS02050 and HLX46_RS02060)
   Note: SBOTerm: SBO:0000185

2304. Salmochelin s2 Fe III transport via ABC system periplasm (MNXR104247_e4)
   ATP [cytosol_4] + H2O [cytosol_4] + Salmochelin-S2-Fe-III [extracellular space] -> H+ [cytosol_4] + Salmochelin-S2-Fe-III [cytosol_4] + ADP [cytosol_4] + Phosphate [cytosol_4]
   Note: SBOTerm: SBO:0000185

2305. Salmochelin S4 Fe III transport via ABC system periplasm (MNXR104256_e4)
   ATP [cytosol_4] + H2O [cytosol_4] + Salmochelin-S4-Fe-III [extracellular space] -> H+ [cytosol_4] + Salmochelin-S4-Fe-III [cytosol_4] + ADP [cytosol_4] + Phosphate [cytosol_4]
   Note: SBOTerm: SBO:0000185

2306. Salmochelin S4 transport via ABC system periplasm (MNXR104260_e4)
   Salmochelin-S4 [cytosol_4] + ATP [cytosol_4] + H2O [cytosol_4] -> H+ [cytosol_4] + ADP [cytosol_4] + Phosphate [cytosol_4] + Salmochelin-S4 [extracellular space]
   Genes: HLX46_RS00645 or HLX46_RS13070
   Note: SBOTerm: SBO:0000185

2307. D sorbitol transport in via proton symport (MNXR104291_e4)
   H+ [extracellular space] + D-Sorbitol [extracellular space] -> H+ [cytosol_4] + D-Sorbitol [cytosol_4]
   Genes: HLX46_RS08560
   Note: SBOTerm: SBO:0000185

2308. Tripeptide transport (MNXR162653_e4)
   ATP [cytosol_4] + H2O [cytosol_4] + Serine-glutamine-glycine tripeptide [extracellular space] -> H+ [cytosol_4] + Serine-glutamine-glycine tripeptide [cytosol_4] + ADP [cytosol_4] + Phosphate [cytosol_4]
   Genes: HLX46_RS07635 or HLX46_RS12690
   Note: SBOTerm: SBO:0000185

2309. SKMt2 (MNXR104393_e4)
   H+ [extracellular space] + Shikimate [extracellular space] -> H+ [cytosol_4] + Shikimate [cytosol_4]
   Genes: HLX46_RS00860
   Note: SBOTerm: SBO:0000185

2310. Siderophore Mediated Iron Acquisition: Staphyloferrin B transport via ABC (MNXR162685_e4)
   ATP [cytosol_4] + H2O [cytosol_4] + Iron bound extracellular staphyloferrin A [extracellular space] -> H+ [cytosol_4] + Staphyloferrin A [cytosol_4] + ADP [cytosol_4] + Fe2+ [cytosol_4] + Phosphate [cytosol_4]
   Genes: HLX46_RS03735 or HLX46_RS03775 or HLX46_RS13525
   Note: SBOTerm: SBO:0000185

2311. Siderophore Mediated Iron Acquisition: Staphyloferrin A export (MNXR162683_e4)
   Staphyloferrin A [cytosol_4] + ATP [cytosol_4] + H2O [cytosol_4] -> H+ [cytosol_4] + ADP [cytosol_4] + Phosphate [cytosol_4] + Staphyloferrin A [extracellular space]
   Genes: HLX46_RS10385
   Note: SBOTerm: SBO:0000185

2312. Sulfate transport in via proton symport (MNXR104466_e4)
   H+ [extracellular space] + Sulfate [extracellular space] -> H+ [cytosol_4] + Sulfate [cytosol_4]
   Genes: HLX46_RS07575 and HLX46_RS08600
   Note: SBOTerm: SBO:0000185

2313. Sulfate transport via ABC system (MNXR104655_e4)
   ATP [cytosol_4] + H2O [cytosol_4] + Sulfate [extracellular space] -> H+ [cytosol_4] + ADP [cytosol_4] + Sulfate [cytosol_4] + Phosphate [cytosol_4]
   Genes: none (spontaneous)
   Note: SBOTerm: SBO:0000185

2314. Taurine transport via ABC system (MNXR104732_e4)
   ATP [cytosol_4] + H2O [cytosol_4] + Taurine [extracellular space] -> H+ [cytosol_4] + Taurine [cytosol_4] + ADP [cytosol_4] + Phosphate [cytosol_4]
   Genes: HLX46_RS07210
   Note: SBOTerm: SBO:0000185

2315. Tetrathionate Dehydrogenase Demethylmenaquinol 8 periplasm (MNXR104780_e4)
   2-Demethylmenaquinol 8 [cytosol_4] + Tetrathionate [extracellular space] -> 2-Demethylmenaquinone 8 [cytosol_4] + 2 H+ [extracellular space] + 2 Thiosulfate [extracellular space]
   Genes: HLX46_RS06650 or HLX46_RS09275
   Note: SBOTerm: SBO:0000185

2316. Trinitrotoluene transport via diffusion  periplasm to cytosol  irreversible (MNXR157160_e4)
   2 4 6 Trinitrotoluene [extracellular space] -> 2 4 6 Trinitrotoluene [cytosol_4]
   Genes: HLX46_RS11230
   Note: SBOTerm: SBO:0000185

2317. Trehalose  transport via ABC system (MNXR188928_e4)
   ATP [cytosol_4] + H2O [cytosol_4] + Trehalose [extracellular space] -> H+ [cytosol_4] + Trehalose [cytosol_4] + ADP [cytosol_4] + Phosphate [cytosol_4]
   Genes: HLX46_RS07260 and HLX46_RS11790 and HLX46_RS13005
   Note: SBOTerm: SBO:0000185

2318. Xanthosine transport in via proton symport (MNXR189026_e4)
   H+ [extracellular space] + Xanthosine [extracellular space] -> H+ [cytosol_4] + Xanthosine [cytosol_4]
   Genes: HLX46_RS00490
   Note: SBOTerm: SBO:0000185

2319. Pentanesulfonate transport via ABC system  periplasm (MNXR105297_e4)
   ATP [cytosol_4] + H2O [cytosol_4] + Pentanesulfonate [extracellular space] -> H+ [cytosol_4] + ADP [cytosol_4] + Pentanesulfonate [cytosol_4] + Phosphate [cytosol_4]
   Note: SBOTerm: SBO:0000185

2320. ATP synthase (four protons for one ATP) (periplasm) (MNXR153059_e4_r)
   3 H+ [cytosol_4] + ATP [cytosol_4] + H2O [cytosol_4] -> ADP [cytosol_4] + Phosphate [cytosol_4] + 4 H+ [extracellular space]
   Genes: HLX46_RS00035
   Note: SBOTerm: SBO:0000185

2321. CO2 transporter via diffusion (MNXR96810_e4_r)
   CO2 [cytosol_4] -> CO2 [extracellular space]
   Genes: HLX46_RS08110
   Note: SBOTerm: SBO:0000185

2322. H2O transport via diffusion (MNXR98641_e4_r)
   H2O [cytosol_4] -> H2O [extracellular space]
   Genes: HLX46_RS05225 (can also be spontaneous)
   Note: SBOTerm: SBO:0000185

2323. Ammonia reversible transport (MNXR101950_e4_r)
   Ammonia [cytosol_4] -> Ammonium [extracellular space]
   Note: SBOTerm: SBO:0000185

2324. O2 transport via diffusion (periplasm) (MNXR102090_e4_r)
   O2 [cytosol_4] -> O2 [extracellular space]
   Genes: HLX46_RS08350
   Note: SBOTerm: SBO:0000185

2325. MNXM13 transport by diffusion (export_MNXM13_4)
   CO2 [cytosol_4] -> CO2 [extracellular space]

2326. MNXM735438 transport by diffusion (export_MNXM735438_4)
   O2 [cytosol_4] -> O2 [extracellular space]

2327. WATER transport by diffusion (export_WATER_4)
   H2O [cytosol_4] -> H2O [extracellular space]

2328. MNXR94676_e8
   1,2-Diacyl-sn-glycerol (ditetradecanoyl, n-C14:0) [extracellular space] -> MNXM2902 [cytosol_8]

2329. MNXR94678_e8
   1,2-Diacyl-sn-glycerol (dihexadecanoyl, n-C16:0) [extracellular space] -> MNXM3132 [cytosol_8]
   Genes: HLX50_22870

2330. MNXR94680_e8
   1,2-Diacyl-sn-glycerol (dioctadecanoyl, n-C18:0) [extracellular space] -> MNXM4217 [cytosol_8]
   Genes: HLX50_22870

2331. MNXR94681_e8
   1,2-Diacyl-sn-glycerol (dioctadec-11-enoyl, n-C18:1) [extracellular space] -> MNXM3775 [cytosol_8]
   Genes: HLX50_22870

2332. MNXR94750_e8
   2-Acyl-sn-glycero-3-phosphoethanolamine (n-C12:0) [extracellular space] -> MNXM34808 [cytosol_8]
   Genes: HLX50_05145

2333. MNXR94751_e8
   MNXM34809 [extracellular space] -> MNXM34809 [cytosol_8]
   Genes: HLX50_05145

2334. MNXR94752_e8
   2-Acyl-sn-glycero-3-phosphoethanolamine (n-C14:1) [extracellular space] -> MNXM3447 [cytosol_8]
   Genes: HLX50_05145

2335. MNXR94753_e8
   MNXM34810 [extracellular space] -> MNXM34810 [cytosol_8]
   Genes: HLX50_05145

2336. MNXR94754_e8
   2-Acyl-sn-glycero-3-phosphoethanolamine (n-C16:1) [extracellular space] -> MNXM3448 [cytosol_8]
   Genes: HLX50_05145

2337. MNXR94755_e8
   MNXM34811 [extracellular space] -> MNXM34811 [cytosol_8]
   Genes: HLX50_05145

2338. MNXR94756_e8
   MNXM3449 [extracellular space] -> MNXM3449 [cytosol_8]
   Genes: HLX50_05145

2339. MNXR94764_e8
   MNXM3450 [extracellular space] -> MNXM3450 [cytosol_8]
   Genes: HLX50_05145

2340. MNXR94765_e8
   MNXM34739 [extracellular space] -> MNXM34739 [cytosol_8]
   Genes: HLX50_05145

2341. MNXR94766_e8
   MNXM3452 [extracellular space] -> MNXM3452 [cytosol_8]
   Genes: HLX50_05145

2342. MNXR94767_e8
   MNXM34740 [extracellular space] -> MNXM34740 [cytosol_8]
   Genes: HLX50_05145

2343. MNXR94768_e8
   MNXM3453 [extracellular space] -> MNXM3453 [cytosol_8]
   Genes: HLX50_05145

2344. MNXR94769_e8
   MNXM729358 [extracellular space] -> MNXM729358 [cytosol_8]
   Genes: HLX50_05145

2345. MNXR94770_e8
   MNXM3455 [extracellular space] -> MNXM3455 [cytosol_8]
   Genes: HLX50_05145

2346. MNXR94916_e8
   H+ [extracellular space] + 3-Methylbutanoic acid [extracellular space] -> MNXM1 [cytosol_8] + MNXM1137663 [cytosol_8]
   Genes: HLX50_06850

2347. MNXR94917_e8
   3-Methylbutanoic acid [extracellular space] + Sodium [extracellular space] -> MNXM1137663 [cytosol_8] + MNXM27 [cytosol_8]

2348. MNXR95207_e8
   H+ [extracellular space] + MNXM729595 [extracellular space] -> MNXM1 [cytosol_8] + MNXM729595 [cytosol_8]
   Genes: HLX50_04920

2349. MNXR154366_e8
   Sodium [extracellular space] + MNXM1092518 [extracellular space] -> MNXM27 [cytosol_8] + MNXM1092518 [cytosol_8]
   Genes: HLX50_09240

2350. MNXR95381_e8
   MNXM1092518 [extracellular space] -> MNXM1092518 [cytosol_8]
   Genes: HLX50_10100 or (HLX50_10100 and HLX50_10115)

2351. MNXR95416_e8
   MNXM418 [cytosol_8] -> MNXM418 [extracellular space]
   Genes: HLX50_20295

2352. MNXR95446_e8
   H+ [extracellular space] + Adenine [extracellular space] -> MNXM1 [cytosol_8] + MNXM168 [cytosol_8]
   Genes: HLX50_17400

2353. MNXR95545_e8
   H+ [extracellular space] + N-Acetyl-D-glucosamine(anhydrous)N-Acetylmuramyl-tripeptide [extracellular space] -> MNXM1 [cytosol_8] + MNXM63489 [cytosol_8]
   Genes: HLX50_20240

2354. MNXR152903_e8
   H+ [extracellular space] + N-Acetyl-D-glucosamine(anhydrous)N-Acetylmuramyl-tetrapeptide [extracellular space] -> MNXM1 [cytosol_8] + MNXM739017 [cytosol_8]
   Genes: HLX50_22350 or HLX50_23900